Glutathione metabolism in Klebsiella pneumoniae 1191100241
Subsystem of AGORA2 Klebsiella pneumoniae 1191100241, a genome-scale metabolic model of Klebsiella pneumoniae 1191100241, version 2.01. It holds 13 reactions and 27 genes.
Reactions are grouped by the subsystem they have in other AGORA2 strains.

1. Alanyl Aminopeptidase (Cys-Gly), EC 3.4.11.1, 3.4.11.2, 3.4.11.23, 3.4.13.-, 3.4.13.18
   L-cysteinylglycine + Water => L-cysteine + Glycine  (cytoplasm)
   Genes: ISC_RS0123970 or ISC_RS0126630 or WP_002904806.1 or ISC_RS0102495 or ISC_RS0126170 or ISC_RS0111805 or ISC_RS0121475 or ISC_RS0116190 or WP_002913953.1 or ISC_RS0121475

2. Gamma-Glutamylcysteine Synthetase, EC 6.3.2.2
   ATP + L-cysteine + L-glutamate => ADP + gamma-L-Glutamyl-L-cysteine + proton + hydrogenphosphate  (cytoplasm)
   Genes: WP_002914353.1 or ISC_RS0107485

3. Glutathione Synthetase, EC 6.3.2.3
   ATP + gamma-L-Glutamyl-L-cysteine + Glycine => ADP + Reduced glutathione + proton + hydrogenphosphate  (cytoplasm)
   Genes: ISC_RS0102645

4. Glutathione: 15-HPETE oxidoreductase
   15(S)-HPETE(1-) + 2 Reduced glutathione <=> Oxidized glutathione + Water + (15S)-15-Hydroxy-5,8,11-cis-13-trans-eicosatetraenoate  (cytoplasm)
   Genes: WP_004180371.1 or ISC_RS0123230 or WP_002901230.1

5. glutathione disulfide reductase, EC 1.8.1.7
   2 Reduced glutathione + Nicotinamide adenine dinucleotide phosphate <=> Oxidized glutathione + proton + Nicotinamide adenine dinucleotide phosphate - reduced  (cytoplasm)
   Genes: ISC_RS0116615

6. Glutathione Peroxidase, EC 1.11.1.9
   2 Reduced glutathione + Hydrogen peroxide => Oxidized glutathione + 2 Water  (cytoplasm)
   Genes: ISC_RS0123230 or WP_004180371.1 or WP_002901230.1 or ISC_RS0123230 or WP_004180371.1 or WP_002901230.1

7. Glutathione:poly(4-glutamyl-cysteinyl)glycine 4-glutamylcysteinyltransferase
   (gamma-Glutamylcysteine)n-glycine + Reduced glutathione <=> [Glu(-Cys)]n+1-Gly + Glycine  (cytoplasm)
   Genes: WP_004150072.1 or WP_019725618.1

8. (5-L-Glutamyl)-L-Amino-Acid 5-Glutamyltransferase (Cyclizing), EC 2.3.2.4
   gamma-L-Glutamyl-L-cysteine => 5-oxoprolinate + L-cysteine  (cytoplasm)
   Genes: WP_002910650.1 or WP_002886724.1

9. 5-Oxoproline Amidohydrolase (ATP-Hydrolysing) (Ir), EC 3.5.2.9
   5-oxoprolinate + ATP + 2 Water => ADP + L-glutamate + proton + hydrogenphosphate  (cytoplasm)
   Genes: WP_002916572.1 or ISC_RS0118555

10. (5-Glutamyl)-peptide:amino-acid 5-glutamyltransferase, EC 2.3.2.2
   L-3-Cyanoalanine + L-glutamate + proton <=> gamma-Glutamyl-beta-cyanoalanine + Water  (cytoplasm)
   Genes: ISC_RS0128895 or ISC_RS0110760

11. (5-Glutamyl)-peptide:amino-acid 5-glutamyltransferase, EC 2.3.2.2
   L-3-Cyanoalanine + L-glutamate + 2 proton => gamma-Glutamyl-3-aminopropiononitrile + Carbon dioxide + Water  (cytoplasm)
   Genes: ISC_RS0110760 or ISC_RS0128895

12. Gamma-glutamyltransferase, EC 2.3.2.2
   L-cysteinylglycine + L-glutamate => Reduced glutathione + Water  (cytoplasm)
   Genes: ISC_RS0128895 or ISC_RS0110760

13. trypanothione:hydroperoxide oxidoreductase
   N1,N8-Bis(glutathionyl)spermidine + Hydroperoxide <=> Water + ROH + Trypanothione disulfide  (cytoplasm)
   Genes: WP_002906030.1 or WP_002913805.1 or WP_004178733.1

Genes: ISC_RS0128895, ISC_RS0110760, ISC_RS0123970, ISC_RS0126630, WP_002904806.1, ISC_RS0102495, ISC_RS0126170, ISC_RS0111805, ISC_RS0121475, ISC_RS0116190, WP_002913953.1, WP_002914353.1, ISC_RS0107485, WP_004180371.1, ISC_RS0123230, WP_002901230.1, ISC_RS0116615, ISC_RS0102645, WP_002916572.1, ISC_RS0118555, WP_004150072.1, WP_019725618.1, WP_002906030.1, WP_002913805.1, WP_004178733.1, WP_002910650.1, WP_002886724.1